Glutamate metabolism in an organism or community that the file does not name
Subsystem of C4GEM_v3 (hageman/DigiGEM), a genome-scale metabolic model of an organism or community that the file does not name. It holds 29 reactions.

reaction | equation | compartment | EC | gene rule | PMID
R00149_c: Carbon-dioxide:ammonia ligase | 2 ATP + CO2 + H2O + NH3 ⇌ 2 ADP + Carbamoyl phosphate + Orthophosphate | cytosol | 6.3.4.16 | - | -
R00149_p: Carbon-dioxide:ammonia ligase | 2 ATP + CO2 + H2O + NH3 ⇌ 2 ADP + Carbamoyl phosphate + Orthophosphate | plastid | 6.3.4.16 | - | -
R00258_p: alanine aminotransferase, putative | 2-Oxoglutarate + L-Alanine ⇌ L-Glutamate + Pyruvate | plastid | 2.6.1.2 | - | -
R00253_p: glutamate-ammonia ligase (EC 6.3.1.2) precursor, chloroplast (clone lambdaAtgsl1) (pir||S18600); chloroplast and mitochondrial | ATP + L-Glutamate + NH3 ⇌ ADP + L-Glutamine + Orthophosphate | plastid | 6.3.1.2 | - | -
R00093_p: glutamate synthase, NADH-dependent glutamate synthase, located in plastid | 2-Oxoglutarate + H+ + L-Glutamine + NADH → 2 L-Glutamate + NAD+ | plastid | 1.4.1.14 | - | -
R00355_p: aspartate aminotransferase, chloroplast (transaminase A/Asp3) | 2-Oxoglutarate + L-Aspartate ⇌ L-Glutamate + Oxaloacetate | plastid | 2.6.1.1 | - | -
R00713_c: succinate-semialdehyde dehydrogenase (SSADH1) | H2O + NAD+ + Succinate semialdehyde ⇌ H+ + NADH + Succinate | cytosol | - | - | -
R00114_c: glutamate synthase [NADH], chloroplast, putative | 2-Oxoglutarate + H+ + L-Glutamine + NADPH → 2 L-Glutamate + NADP+ | cytosol | 1.4.1.13 | - | -
R00243_c: glutamate dehydrogenase, putative | H2O + L-Glutamate + NAD+ ⇌ 2-Oxoglutarate + H+ + NADH + NH3 | cytosol | 1.4.1.3 | - | -
R00258_c: alanine aminotransferase, putative | 2-Oxoglutarate + L-Alanine ⇌ L-Glutamate + Pyruvate | cytosol | 2.6.1.2 | - | -
R00253_c: glutamine synthetase, putative, cytosolic | ATP + L-Glutamate + NH3 ⇌ ADP + L-Glutamine + Orthophosphate | cytosol | 6.3.1.2 | - | -
R00257_c: carbon-nitrogen hydrolase family protein | ATP + Deamino-NAD+ + H2O + L-Glutamine → AMP + L-Glutamate + NAD+ + Pyrophosphate | cytosol | 6.3.5.1 | - | -
R00261_c: glutamate decarboxylase 2 (GAD 2) | L-Glutamate → 4-Aminobutanoate + CO2 | cytosol | 4.1.1.15 | - | -
R00355_c: aspartate aminotransferase, cytoplasmic isozyme 2 / transaminase A (ASP4) | 2-Oxoglutarate + L-Aspartate ⇌ L-Glutamate + Oxaloacetate | cytosol | 2.6.1.1 | - | -
R00768_c: glucosamine--fructose-6-phosphate aminotransferase [isomerizing], putative / hexosephosphate aminotransferase, putative / glucosamine-6-phosphate synthase, putative / D-fructose-6-phosphate amidotransferase, putative / GLCN6P synthase, putative | D-Fructose 6-phosphate + L-Glutamine ⇌ D-Glucosamine 6-phosphate + L-Glutamate | cytosol | - | - | -
R00894_c: glutamate-cysteine ligase / gamma-glutamylcysteine synthetase (GSH1) | ATP + L-Cysteine + L-Glutamate → ADP + Orthophosphate + gamma-L-Glutamyl-L-cysteine | cytosol | - | - | -
R00497_c: glutathione synthetase (GSH2) | ATP + Glycine + gamma-L-Glutamyl-L-cysteine → ADP + Glutathione + Orthophosphate | cytosol | 6.3.2.3 | - | -
R00115_c: glutathione reductase, putative | 2 Glutathione + NADP+ ⇌ H+ + NADPH + Oxidized glutathione | cytosol | 1.8.1.7 | - | -
R05578_c: glutamate-tRNA ligase (glutamyl-tRNA synthetase) (GluRS), putative | ATP + L-Glutamate + tRNA(Glu) → AMP + L-Glutamyl-tRNA(Glu) + Pyrophosphate | cytosol | - | - | -
R02058_c: GCN5-related N-acetyltransferase (GNAT) family | Acetyl-CoA + D-Glucosamine 6-phosphate ⇌ CoA + N-Acetyl-D-glucosamine 6-phosphate | cytosol | 2.3.1.4 | - | -
R00575_c: carbamoyl-phosphate synthase family protein | 2 ATP + H2O + HCO3- + L-Glutamine → 2 ADP + Carbamoyl phosphate + L-Glutamate + Orthophosphate | cytosol | 6.3.5.5 | - | -
R01072_c: amidophosphoribosyltransferase / glutamine phosphoribosylpyrophosphate amidotransferase / phosphoribosyldiphosphate 5-amidotransferase | 5-Phospho-alpha-D-ribose 1-diphosphate + H2O + L-Glutamine → 5-Phosphoribosylamine + L-Glutamate + Pyrophosphate | cytosol | 2.4.2.14 | - | -
R01231_c: GMP synthase [glutamine-hydrolyzing], putative / glutamine amidotransferase, putative | ATP + H2O + L-Glutamine + Xanthosine 5'-phosphate → AMP + GMP + L-Glutamate + Pyrophosphate | cytosol | 6.3.5.2 | - | -
R03652N_c: glutamine-tRNA ligase, putative / glutaminyl-tRNA synthetase, putative / GlnRS, putative | ATP + L-Glutamine + tRNA(Gln) → AMP + Glutaminyl-tRNA(Gln) + Pyrophosphate | cytosol | 6.1.1.18 | - | -
R00243_m: glutamate dehydrogenase, putative, mitochondrial | H2O + L-Glutamate + NAD+ ⇌ 2-Oxoglutarate + H+ + NADH + NH3 | mitochondrion | 1.4.1.4 | - | -
R00355_m: aspartate aminotransferase, mitochondrial / transaminase A (ASP1) | 2-Oxoglutarate + L-Aspartate ⇌ L-Glutamate + Oxaloacetate | mitochondrion | 2.6.1.1 | - | -
R00253_m: glutamate-ammonia ligase (EC 6.3.1.2) precursor, chloroplast (clone lambdaAtgsl1) (pir||S18600); chloroplast and mitochondrial | ATP + L-Glutamate + NH3 ⇌ ADP + L-Glutamine + Orthophosphate | mitochondrion | 6.3.1.2 | - | -
R00575_m: carbamoyl-phosphate synthase family protein | 2 ATP + H2O + HCO3- + L-Glutamine → 2 ADP + Carbamoyl phosphate + L-Glutamate + Orthophosphate | mitochondrion | 6.3.5.5 | - | -
R03651N_m: glutamate-tRNA ligase (glutamyl-tRNA synthetase) (GluRS), putative | ATP + L-Glutamate + tRNA(Gln) → AMP + L-Glutamyl-tRNA(Gln) + Pyrophosphate | mitochondrion | - | - | -